Glycerophospholipid metabolism in Lactobacillus animalis KCTC 3501 (part 1 of 2)
Subsystem of AGORA2 Lactobacillus animalis KCTC 3501, a genome-scale metabolic model of Lactobacillus animalis KCTC 3501, version 2.01. It holds 155 reactions and 17 genes.
Reactions are grouped by the subsystem they have in other AGORA2 strains.

- 14-methyl-hexa-decanoyl-ACP + CoA <=> acyl carrier protein + fa12coa,Anteiso-C17:0 CoA Anteisoheptadecanoyl-CoA in the cytoplasm. 14-methyl-hexa-decanoyl-ACP[acyl-carrier-protein] transferase (EC 2.3.1.180), encoded by g.3735.peg.1598. MetaNetX MNXR53361.
- 2-methylbutanoyl-CoA(4-) + acyl carrier protein <=> 2-methylbutanoyl-ACP,2-methylbutyryl-ACP + CoA in the cytoplasm. 2-methylbutanoyl-CoA[acyl-carrier-protein] transferase (EC 2.3.1.180), encoded by g.3735.peg.1598. MetaNetX MNXR53357.
- 12-methyl-tetra-decanoyl-ACP + CoA <=> acyl carrier protein + fa4coa,Anteiso-C15:0 CoA Anteisopentadecanoyl-CoA in the cytoplasm. 12-methyl-tetra-decanoyl-ACP[acyl-carrier-protein] transferase (EC 2.3.1.180), encoded by g.3735.peg.1598. MetaNetX MNXR53360.
- acyl carrier protein + isobutyryl-CoA(4-) <=> 2-methylpropionyl-ACP,isobutyryl-ACP + CoA in the cytoplasm. 2-methylpropionyl-CoA[acyl-carrier-protein] transferase (EC 2.3.1.180), encoded by g.3735.peg.1598. MetaNetX MNXR53359.
- 14-methyl-pentadecanoyl-ACP + CoA <=> acyl carrier protein + fa6coa,Iso-C16:0 CoA Isohexadecanoyl-CoA in the cytoplasm. 14-methyl-pentadecanoyl-ACP[acyl-carrier-protein] transferase (EC 2.3.1.180), encoded by g.3735.peg.1598. MetaNetX MNXR53365.
- 15-methyl-hexa-decanoyl-ACP + CoA <=> acyl carrier protein + fa11coa, Iso-C17:0 CoA Isoheptadecanoyl-CoA in the cytoplasm. 15-methyl-hexa-decanoyl-ACP[acyl-carrier-protein] transferase (EC 2.3.1.180), encoded by g.3735.peg.1598. MetaNetX MNXR53363.
- 13-methyl-tetra-decanoyl-ACP + CoA <=> acyl carrier protein + fa3coa,Iso-C15:0 CoA Isopentadecanoyl-CoA in the cytoplasm. 13-methyl-tetra-decanoyl-ACP[acyl-carrier-protein] transferase (EC 2.3.1.180), encoded by g.3735.peg.1598. MetaNetX MNXR53362.
- 12-methyl-tridecanoyl-ACP + CoA <=> acyl carrier protein + fa1coa,Iso-C14:0 CoA Isotetradecanoyl-CoA in the cytoplasm. 12-methyl-tridecanoyl-ACP[acyl-carrier-protein] transferase (EC 2.3.1.180), encoded by g.3735.peg.1598. MetaNetX MNXR53364.
- acyl carrier protein + Isovaleryl-CoA <=> 3-methylbutanoyl-ACP,isovaleryl-ACP + CoA in the cytoplasm. 3-methylbutanoyl-CoA[acyl-carrier-protein] transferase (EC 2.3.1.180), encoded by g.3735.peg.1598. MetaNetX MNXR53358.
- CoA + Palmitoyl-ACP (n-C16:0ACP) <=> acyl carrier protein + Palmitoyl-CoA (n-C16:0CoA) in the cytoplasm. hexadecanoyl-ACP[acyl-carrier-protein] transferase (EC 2.3.1.180), encoded by g.3735.peg.1598. MetaNetX MNXR78083.
- CoA + Octadecanoyl-ACP (n-C18:0ACP) <=> acyl carrier protein + Stearoyl-CoA (n-C18:0CoA) in the cytoplasm. stearyl-ACP[acyl-carrier-protein] transferase (EC 2.3.1.180), encoded by g.3735.peg.1598. MetaNetX MNXR53368.
- CoA + Myristoyl-ACP (n-C14:0ACP) <=> acyl carrier protein + Tetradecanoyl-CoA (n-C14:0CoA) in the cytoplasm. tetradecanoyl-ACP[acyl-carrier-protein] transferase (EC 2.3.1.180), encoded by g.3735.peg.1598. MetaNetX MNXR53366.
- 1-tetradecanoyl-sn-glycerol 3-phosphate + Tetradecanoyl-CoA (n-C14:0CoA) => CoA + 1,2-ditetradecanoyl-sn-glycerol 3-phosphate in the cytoplasm. myristoyl-1-acylglycerol-3-phosphate O-acyltransferase (EC 2.3.1.51), encoded by g.3735.peg.1625. MetaNetX MNXR94333.
- CTP + H+ + 1,2-ditetradecanoyl-sn-glycerol 3-phosphate => CDP-1,2-ditetradecanoylglycerol + Diphosphate in the cytoplasm. CDP-diacylglycerol synthetase (n-C14:0) (EC 2.7.7.41), encoded by g.3735.peg.136. MetaNetX MNXR82152.
- CDP-1,2-ditetradecanoylglycerol + Glycerol 3-phosphate => CMP + H+ + Phosphatidylglycerophosphate (ditetradecanoyl, n-C14:0) in the cytoplasm. Phosphatidylglycerol synthase (n-C14:0) (EC 2.7.8.5), encoded by g.3735.peg.714. MetaNetX MNXR69693.
- 1-octadecanoyl-sn-glycerol 3-phosphate + Stearoyl-CoA (n-C18:0CoA) => CoA + 1,2-dioctadecanoyl-sn-glycerol 3-phosphate in the cytoplasm. stearoyl-1-acylglycerol-3-phosphate O-acyltransferase (EC 2.3.1.51), encoded by g.3735.peg.1625. MetaNetX MNXR94334.
- CTP + H+ + 1,2-dioctadecanoyl-sn-glycerol 3-phosphate => CDP-1,2-dioctadecanoylglycerol + Diphosphate in the cytoplasm. CDP-diacylglycerol synthetase (n-C18:0) (EC 2.7.7.41), encoded by g.3735.peg.136. MetaNetX MNXR82154.
- CDP-1,2-dioctadecanoylglycerol + Glycerol 3-phosphate => CMP + H+ + Phosphatidylglycerophosphate (dioctadecanoyl, n-C18:0) in the cytoplasm. Phosphatidylglycerol synthase (n-C18:0) (EC 2.7.8.5), encoded by g.3735.peg.714. MetaNetX MNXR69698.
- H2O + Phosphatidylglycerophosphate (dioctadecanoyl, n-C18:0) => Phosphatidylglycerol (dioctadecanoyl, n-C18:0) + phosphate in the cytoplasm. phosphatidylglycerol phosphate phosphatase (n-C18:0) (EC 3.1.3.27), no gene assigned. MetaNetX MNXR69686.
- 2 Phosphatidylglycerol (dioctadecanoyl, n-C18:0) <=> cardiolipin (tetraoctadecanoyl, n-C18:0) + Glycerol in the cytoplasm. stearoyl-cardiolipin synthase (EC 2.7.8.-), encoded by g.3735.peg.1475. MetaNetX MNXR80555.
- 2 Phosphatidylglycerol (ditetradecanoyl, n-C14:0) <=> cardiolipin (tetratetradecanoyl, n-C14:0) + Glycerol in the cytoplasm. myristoyl-cardiolipin synthase (EC 2.7.8.-), encoded by g.3735.peg.1475. MetaNetX MNXR94338.
- 2 Phosphatidylglycerol (dihexadecanoyl, n-C16:0) <=> cardiolipin (tetrahexadecanoyl, n-C16:0) + Glycerol in the cytoplasm. palmitoyl-cardiolipin synthase (EC 2.7.8.-), encoded by g.3735.peg.1475. MetaNetX MNXR80553.
- 2 Phosphatidylglycerol (12-methyl-tetradecanoyl, anteiso-C15) <=> cardiolipin (12-methyl-tetradecanoyl, anteiso-C15) + Glycerol in the cytoplasm. anteisopentadecanoyl-cardiolipin synthase (EC 2.7.8.-), encoded by g.3735.peg.1475. MetaNetX MNXR80560.
- 2 Phosphatidylglycerol (14-methyl-hexadecanoyl, anteiso-C17) <=> cardiolipin (14-methyl-hexadecanoyl, anteiso-C17) + Glycerol in the cytoplasm. anteisoheptadecanoyl-cardiolipin synthase (EC 2.7.8.-), encoded by g.3735.peg.1475. MetaNetX MNXR80557.
- 2 Phosphatidylglycerol (12-methyltridecanoyl, iso-C14) <=> cardiolipin (12-methyl-tridecanoyl, iso-C14) + Glycerol in the cytoplasm. isotetradecanoyl-cardiolipin synthase (EC 2.7.8.-), encoded by g.3735.peg.1475. MetaNetX MNXR80558.
- 2 Phosphatidylglycerol (13-methyltetradecanoyl, iso-C15) <=> cardiolipin (13-methyl-tetradecanoyl, iso-C15) + Glycerol in the cytoplasm. isopentadecanoyl-cardiolipin synthase (EC 2.7.8.-), encoded by g.3735.peg.1475. MetaNetX MNXR80559.
- 2 Phosphatidylglycerol (14-methylpentadecanoyl, iso-C16) <=> cardiolipin (14-methyl-pentadecanoyl, iso-C16) + Glycerol in the cytoplasm. isohexadecanoyl-cardiolipin synthase (EC 2.7.8.-), encoded by g.3735.peg.1475. MetaNetX MNXR80561.
- 2 Phosphatidylglycerol (15-methyl-hexadecanoyl, iso-C17) <=> cardiolipin (15-methyl-hexadecanoyl, iso-C17) + Glycerol in the cytoplasm. isoheptadecanoyl-cardiolipin synthase (EC 2.7.8.-), encoded by g.3735.peg.1475. MetaNetX MNXR80556.
- ATP + Glycerol => ADP + Glycerol 3-phosphate + H+ in the cytoplasm. Glycerol Kinase (EC 2.7.1.30), encoded by g.3735.peg.1182. Rhea 21647; KEGG R00847; MetaNetX MNXR100348.
- Dodecanoyl-ACP (n-C12:0ACP) + Glycerol 3-phosphate => 1-acyl-sn-glycerol 3-phosphate(2-) + acyl carrier protein in the cytoplasm. glycerol-3-phosphate acyltransferase (C12:0) (EC 2.3.1.15), encoded by g.3735.peg.1723 and g.3735.peg.1728. MetaNetX MNXR55513.
- 1-acyl-sn-glycerol 3-phosphate(2-) + Dodecanoyl-ACP (n-C12:0ACP) => acyl carrier protein + 1,2-didodecanoyl-sn-glycerol 3-phosphate in the cytoplasm. 1-tetradecanoyl-sn-glycerol 3-phosphate O-acyltransferase (n-C12:0) (EC 2.3.1.51), encoded by g.3735.peg.1625. MetaNetX MNXR68311.
- CTP + H+ + 1,2-didodecanoyl-sn-glycerol 3-phosphate => CDP-1,2-didodecanoylglycerol + Diphosphate in the cytoplasm. CDP-diacylglycerol synthetase (n-C12:0) (EC 2.7.7.41), encoded by g.3735.peg.136. MetaNetX MNXR68647.
- CDP-1,2-didodecanoylglycerol + Glycerol 3-phosphate => CMP + H+ + Phosphatidylglycerophosphate (didodecanoyl, n-C12:0) in the cytoplasm. Phosphatidylglycerol synthase (n-C12:0) (EC 2.7.8.5), encoded by g.3735.peg.714. MetaNetX MNXR69692.
- 1-acyl-sn-glycerol 3-phosphate(2-) + H2O => laurate + Glycerol 3-phosphate + H+ in the cytoplasm. Lysophospholipase L1 (2-acylglycerophosphotidate, n-C12:0) (EC 3.1.1.5), encoded by g.3735.peg.875 or g.3735.peg.756. MetaNetX MNXR3269.
- Glycerol 3-phosphate + Myristoyl-ACP (n-C14:0ACP) => 1-tetradecanoyl-sn-glycerol 3-phosphate + acyl carrier protein in the cytoplasm. glycerol-3-phosphate acyltransferase (C14:0) (EC 2.3.1.15), encoded by g.3735.peg.1728 and g.3735.peg.1723. MetaNetX MNXR69065.
- 1-tetradecanoyl-sn-glycerol 3-phosphate + Myristoyl-ACP (n-C14:0ACP) => acyl carrier protein + 1,2-ditetradecanoyl-sn-glycerol 3-phosphate in the cytoplasm. 1-tetradecanoyl-sn-glycerol 3-phosphate O-acyltransferase (n-C14:0) (EC 2.3.1.51), encoded by g.3735.peg.1625. MetaNetX MNXR81582.
- 1-tetradecanoyl-sn-glycerol 3-phosphate + H2O => Glycerol 3-phosphate + H+ + tetradecanoate (n-C14:0) in the cytoplasm. Lysophospholipase L1 (2-acylglycerophosphotidate, n-C14:0) (EC 3.1.1.5), encoded by g.3735.peg.875 or g.3735.peg.756. MetaNetX MNXR3270.
- Glycerol 3-phosphate + cis-tetradec-7-enoyl-[acyl-carrier protein] (n-C14:1) => 1-tetradec-7-enoyl-sn-glycerol 3-phosphate + acyl carrier protein in the cytoplasm. glycerol-3-phosphate acyltransferase (C14:1) (EC 2.3.1.15), encoded by g.3735.peg.1723 and g.3735.peg.1728. MetaNetX MNXR69066.
- 1-tetradec-7-enoyl-sn-glycerol 3-phosphate + cis-tetradec-7-enoyl-[acyl-carrier protein] (n-C14:1) => acyl carrier protein + 1,2-ditetradec-7-enoyl-sn-glycerol 3-phosphate in the cytoplasm. 1-tetradec-7-enoyl-sn-glycerol 3-phosphate O-acyltransferase (n-C14:1) (EC 2.3.1.51), encoded by g.3735.peg.1625. MetaNetX MNXR68313.
- CTP + H+ + 1,2-ditetradec-7-enoyl-sn-glycerol 3-phosphate => CDP-1,2-ditetradec-7-enoylglycerol + Diphosphate in the cytoplasm. CDP-diacylglycerol synthetase (n-C14:1) (EC 2.7.7.41), encoded by g.3735.peg.136. MetaNetX MNXR68649.
- CDP-1,2-ditetradec-7-enoylglycerol + Glycerol 3-phosphate => CMP + H+ + Phosphatidylglycerophosphate (ditetradec-7-enoyl, n-C14:1) in the cytoplasm. Phosphatidylglycerol synthase (n-C14:1) (EC 2.7.8.5), encoded by g.3735.peg.714. MetaNetX MNXR69694.
- 1-tetradec-7-enoyl-sn-glycerol 3-phosphate + H2O => Glycerol 3-phosphate + H+ + tetradecenoate (n-C14:1) in the cytoplasm. Lysophospholipase L1 (2-acylglycerophosphotidate, n-C14:1) (EC 3.1.1.5), encoded by g.3735.peg.875 or g.3735.peg.756. MetaNetX MNXR69333.
- Glycerol 3-phosphate + Palmitoyl-ACP (n-C16:0ACP) => 1-hexadecanoyl-sn-glycerol 3-phosphate + acyl carrier protein in the cytoplasm. glycerol-3-phosphate acyltransferase (C16:0) (EC 2.3.1.15), encoded by g.3735.peg.1723 and g.3735.peg.1728. MetaNetX MNXR69067.
- 1-hexadecanoyl-sn-glycerol 3-phosphate + Palmitoyl-CoA (n-C16:0CoA) => CoA + 1,2-dihexadecanoyl-sn-glycerol 3-phosphate in the cytoplasm. palmitoyl-1-acylglycerol-3-phosphate O-acyltransferase (EC 2.3.1.51), encoded by g.3735.peg.1625. MetaNetX MNXR94332.
- CTP + H+ + 1,2-dihexadecanoyl-sn-glycerol 3-phosphate => CDP-1,2-dihexadecanoylglycerol + Diphosphate in the cytoplasm. CDP-diacylglycerol synthetase (n-C16:0) (EC 2.7.7.41), encoded by g.3735.peg.136. MetaNetX MNXR82153.
- CDP-1,2-dihexadecanoylglycerol + Glycerol 3-phosphate => CMP + H+ + Phosphatidylglycerophosphate (dihexadecanoyl, n-C16:0) in the cytoplasm. Phosphatidylglycerol synthase (n-C16:0) (EC 2.7.8.5), encoded by g.3735.peg.714. MetaNetX MNXR69695.
- 1-hexadecanoyl-sn-glycerol 3-phosphate + Palmitoyl-ACP (n-C16:0ACP) => acyl carrier protein + 1,2-dihexadecanoyl-sn-glycerol 3-phosphate in the cytoplasm. 1-hexadecanoyl-sn-glycerol 3-phosphate O-acyltransferase (n-C16:0) (EC 2.3.1.51), encoded by g.3735.peg.1625. MetaNetX MNXR81583.
- 1-hexadecanoyl-sn-glycerol 3-phosphate + H2O => Glycerol 3-phosphate + H+ + Hexadecanoate (n-C16:0) in the cytoplasm. Lysophospholipase L1 (2-acylglycerophosphotidate, n-C16:0) (EC 3.1.1.5), encoded by g.3735.peg.756 or g.3735.peg.875. MetaNetX MNXR69334.
- Glycerol 3-phosphate + cis-hexadec-9-enoyl-[acyl-carrier protein] (n-C16:1) => 1-hexadec-9-enoyl-sn-glycerol 3-phosphate + acyl carrier protein in the cytoplasm. glycerol-3-phosphate acyltransferase (C16:1) (EC 2.3.1.15), encoded by g.3735.peg.1723 and g.3735.peg.1728. MetaNetX MNXR82925.
- 1-hexadec-9-enoyl-sn-glycerol 3-phosphate + cis-hexadec-9-enoyl-[acyl-carrier protein] (n-C16:1) => acyl carrier protein + 1,2-dihexadec-9-enoyl-sn-glycerol 3-phosphate in the cytoplasm. 1-hexadec-7-enoyl-sn-glycerol 3-phosphate O-acyltransferase (n-C16:1) (EC 2.3.1.51), encoded by g.3735.peg.1625. MetaNetX MNXR81585.
- CTP + H+ + 1,2-dihexadec-9-enoyl-sn-glycerol 3-phosphate => CDP-1,2-dihexadec-9-enoylglycerol + Diphosphate in the cytoplasm. CDP-diacylglycerol synthetase (n-C16:1) (EC 2.7.7.41), encoded by g.3735.peg.136. MetaNetX MNXR68652.
- CDP-1,2-dihexadec-9-enoylglycerol + Glycerol 3-phosphate => CMP + H+ + Phosphatidylglycerophosphate (dihexadec-9-enoyl, n-C16:1) in the cytoplasm. Phosphatidylglycerol synthase (n-C16:1) (EC 2.7.8.5), encoded by g.3735.peg.714. MetaNetX MNXR69697.
- 1-hexadec-9-enoyl-sn-glycerol 3-phosphate + H2O => Glycerol 3-phosphate + H+ + Hexadecenoate (n-C16:1) in the cytoplasm. Lysophospholipase L1 (2-acylglycerophosphotidate, n-C16:1) (EC 3.1.1.5), encoded by g.3735.peg.875 or g.3735.peg.756. MetaNetX MNXR80380.
- Glycerol 3-phosphate + Octadecanoyl-ACP (n-C18:0ACP) => 1-octadecanoyl-sn-glycerol 3-phosphate + acyl carrier protein in the cytoplasm. glycerol-3-phosphate acyltransferase (C18:0) (EC 2.3.1.15), encoded by g.3735.peg.1723 and g.3735.peg.1728. MetaNetX MNXR82926.
- 1-octadecanoyl-sn-glycerol 3-phosphate + Octadecanoyl-ACP (n-C18:0ACP) => acyl carrier protein + 1,2-dioctadecanoyl-sn-glycerol 3-phosphate in the cytoplasm. 1-octadecanoyl-sn-glycerol 3-phosphate O-acyltransferase (n-C18:0) (EC 2.3.1.51), encoded by g.3735.peg.1625. MetaNetX MNXR81586.
- H2O + 1,2-dioctadecanoyl-sn-glycerol 3-phosphate => 1,2-Diacyl-sn-glycerol (dioctadecanoyl, n-C18:0) + phosphate in the cytoplasm. Phosphatidate phosphatase (n-C18:0) (EC 3.1.3.4), no gene assigned. MetaNetX MNXR94236.
- 1,2-Diacyl-sn-glycerol (dioctadecanoyl, n-C18:0) + ATP => ADP + H+ + 1,2-dioctadecanoyl-sn-glycerol 3-phosphate in the cytoplasm. diacylglycerol kinase (n-C18:0) (EC 2.7.1.107), encoded by g.3735.peg.212. MetaNetX MNXR94183.
- 1-octadecanoyl-sn-glycerol 3-phosphate + H2O => Glycerol 3-phosphate + H+ + octadecanoate (n-C18:0) in the cytoplasm. Lysophospholipase L1 (2-acylglycerophosphotidate, n-C18:0) (EC 3.1.1.5), encoded by g.3735.peg.756 or g.3735.peg.875. MetaNetX MNXR69336.
- Glycerol 3-phosphate + cis-octadec-11-enoyl-[acyl-carrier protein] (n-C18:1) => 1-octadec-11-enoyl-sn-glycerol 3-phosphate + acyl carrier protein in the cytoplasm. glycerol-3-phosphate acyltransferase (C18:1) (EC 2.3.1.15), encoded by g.3735.peg.1723 and g.3735.peg.1728. MetaNetX MNXR82928.
- 1-octadec-11-enoyl-sn-glycerol 3-phosphate + cis-octadec-11-enoyl-[acyl-carrier protein] (n-C18:1) => acyl carrier protein + 1,2-dioctadec-11-enoyl-sn-glycerol 3-phosphate in the cytoplasm. 1-octadec-7-enoyl-sn-glycerol 3-phosphate O-acyltransferase (n-C18:1) (EC 2.3.1.51), encoded by g.3735.peg.1625. MetaNetX MNXR81588.
- CTP + H+ + 1,2-dioctadec-11-enoyl-sn-glycerol 3-phosphate => CDP-1,2-dioctadec-11-enoylglycerol + Diphosphate in the cytoplasm. CDP-diacylglycerol synthetase (n-C18:1) (EC 2.7.7.41), encoded by g.3735.peg.136. MetaNetX MNXR68654.
- CDP-1,2-dioctadec-11-enoylglycerol + Glycerol 3-phosphate => CMP + H+ + Phosphatidylglycerophosphate (dioctadec-11-enoyl, n-C18:1) in the cytoplasm. Phosphatidylglycerol synthase (n-C18:1) (EC 2.7.8.5), encoded by g.3735.peg.714. MetaNetX MNXR69699.
- 1-octadec-11-enoyl-sn-glycerol 3-phosphate + H2O => Glycerol 3-phosphate + H+ + octadecenoate (n-C18:1) in the cytoplasm. Lysophospholipase L1 (2-acylglycerophosphotidate, n-C18:1) (EC 3.1.1.5), encoded by g.3735.peg.756 or g.3735.peg.875. MetaNetX MNXR69337.
- fa4coa,Anteiso-C15:0 CoA Anteisopentadecanoyl-CoA + Glycerol 3-phosphate + H+ => 1-anteisopentadecanoyl-sn-glycerol 3-phosphate (12-methyl-tetradecanoyl, anteiso-C15) + CoA in the cytoplasm. anteisopentadecanoyl-glycerol-3-phosphate O-acyltransferase (EC 2.3.1.15), encoded by g.3735.peg.1723 and g.3735.peg.1728. MetaNetX MNXR28666.
- 1-anteisopentadecanoyl-sn-glycerol 3-phosphate (12-methyl-tetradecanoyl, anteiso-C15) + fa4coa,Anteiso-C15:0 CoA Anteisopentadecanoyl-CoA => CoA + H+ + 1,2-dianteisopentadecanoyl-sn-glycerol 3-phosphate (12-methyl-tetradecanoyl, anteiso-C15) in the cytoplasm. anteisopentadecanoyl-1-acylglycerol-3-phosphate O-acyltransferase (EC 2.3.1.51), encoded by g.3735.peg.1625. MetaNetX MNXR28675.
- CTP + H+ + 1,2-dianteisopentadecanoyl-sn-glycerol 3-phosphate (12-methyl-tetradecanoyl, anteiso-C15) => CDP-1,2-dianteisopentadecanoylglycerol (12-methyl-tetradecanoyl, anteiso-C15) + Diphosphate in the cytoplasm. anteisopentadecanoyl-phosphatidate cytidylyltransferase (EC 2.7.7.41), encoded by g.3735.peg.136. MetaNetX MNXR80505.
- CDP-1,2-dianteisopentadecanoylglycerol (12-methyl-tetradecanoyl, anteiso-C15) + Glycerol 3-phosphate => CMP + H+ + Phosphatidylglycerophosphate (12-methyl-tetradecanoyl, anteiso-C15) in the cytoplasm. anteisopentadecanoyl-CDPdiacylglycerolsn-glycerol-3-phosphate 3-phosphatidyltransferase (EC 2.7.8.5), encoded by g.3735.peg.714. MetaNetX MNXR28720.
- fa12coa,Anteiso-C17:0 CoA Anteisoheptadecanoyl-CoA + Glycerol 3-phosphate => 1-anteisoheptadecanoyl-sn-glycerol 3-phosphate (14-methyl-hexadecanoyl, anteiso-C17) + CoA in the cytoplasm. anteisoheptadecanoyl-glycerol-3-phosphate O-acyltransferase (EC 2.3.1.15), encoded by g.3735.peg.1723 and g.3735.peg.1728. MetaNetX MNXR28663.
- 1-anteisoheptadecanoyl-sn-glycerol 3-phosphate (14-methyl-hexadecanoyl, anteiso-C17) + fa12coa,Anteiso-C17:0 CoA Anteisoheptadecanoyl-CoA => CoA + 1,2-dianteisoheptadecanoyl-sn-glycerol 3-phosphate (14-methyl-hexadecanoyl, anteiso-C17) in the cytoplasm. anteisoheptadecanoyl-1-acylglycerol-3-phosphate O-acyltransferase (EC 2.3.1.51), encoded by g.3735.peg.1625. MetaNetX MNXR28671.
- CTP + H+ + 1,2-dianteisoheptadecanoyl-sn-glycerol 3-phosphate (14-methyl-hexadecanoyl, anteiso-C17) => CDP-1,2-dianteisoheptadecanoylglycerol (14-methyl-hexadecanoyl, anteiso-C17) + Diphosphate in the cytoplasm. anteisoheptadecanoyl-phosphatidate cytidylyltransferase (EC 2.7.7.41), encoded by g.3735.peg.136. MetaNetX MNXR80502.
- CDP-1,2-dianteisoheptadecanoylglycerol (14-methyl-hexadecanoyl, anteiso-C17) + Glycerol 3-phosphate => CMP + H+ + Phosphatidylglycerophosphate (14-methyl-hexadecanoyl, anteiso-C17) in the cytoplasm. anteisoheptadecanoyl-CDPdiacylglycerolsn-glycerol-3-phosphate 3-phosphatidyltransferase (EC 2.7.8.5), encoded by g.3735.peg.714. MetaNetX MNXR28717.
- H2O + Phosphatidylglycerophosphate (14-methyl-hexadecanoyl, anteiso-C17) => Phosphatidylglycerol (14-methyl-hexadecanoyl, anteiso-C17) + phosphate in the cytoplasm. anteisoheptadecanoyl-Phosphatidylglycerophosphate phosphohydrolase (EC 3.1.3.27), no gene assigned. MetaNetX MNXR28723.
- CDP-1,2-dianteisoheptadecanoylglycerol (14-methyl-hexadecanoyl, anteiso-C17) + L-serine => CMP + H+ + Phosphatidylserine (14-methyl-hexadecanoyl, anteiso-C17) in the cytoplasm. anteisoheptadecanoyl-CDPdiacylglycerol-serine O-phosphatidyltransferase (EC 2.7.8.8), no gene assigned. MetaNetX MNXR28684.
- H+ + Phosphatidylserine (14-methyl-hexadecanoyl, anteiso-C17) => CO2 + Phosphatidylethanolamine (14-methyl-hexadecanoyl, anteiso-C17) in the cytoplasm. anteisoheptadecanoyl-phosphatidylserine decarboxylase (EC 4.1.1.65), no gene assigned. MetaNetX MNXR28690.
- H2O + 1,2-dianteisoheptadecanoyl-sn-glycerol 3-phosphate (14-methyl-hexadecanoyl, anteiso-C17) => 1,2-Dianteisoheptadecanoyl-sn-glycerol + phosphate in the cytoplasm. anteisoheptadecanoyl-phosphatidic acid phosphatase (EC 3.1.3.4), no gene assigned. MetaNetX MNXR28696.
- 1,2-Dianteisoheptadecanoyl-sn-glycerol + UDPglucose <=> H+ + Monoglucosyl-1,2 dianteisoheptadecanoylglycerol + UDP in the cytoplasm. anteisoheptadecanoyl-UDP-glucosyltransferase (monoglucosyl), no gene assigned. MetaNetX MNXR80529.
- Monoglucosyl-1,2 dianteisoheptadecanoylglycerol + UDPglucose <=> Diglucosyl-1,2 dianteisoheptadecanoylglycerol + H+ + UDP in the cytoplasm. anteisoheptadecanoyl-UDP-glucosyltransferase (diglucosyl), no gene assigned. MetaNetX MNXR80520.
- 1,2-Dianteisoheptadecanoyl-sn-glycerol + ATP => ADP + H+ + 1,2-dianteisoheptadecanoyl-sn-glycerol 3-phosphate (14-methyl-hexadecanoyl, anteiso-C17) in the cytoplasm. anteisoheptadecanoyl-Diacylglycerol kinase (EC 2.7.1.107), encoded by g.3735.peg.212. MetaNetX MNXR28711.
- Glycerol 3-phosphate + H+ + fa1coa,Iso-C14:0 CoA Isotetradecanoyl-CoA => 1-isotetradecanoyl-sn-glycerol 3-phosphate (12-methyl-tridecanoyl, iso-C14) + CoA in the cytoplasm. isotetradecanoyl-glycerol-3-phosphate O-acyltransferase (EC 2.3.1.15), encoded by g.3735.peg.1728 and g.3735.peg.1723. MetaNetX MNXR28664.